A KEGG organism pathway
Organism: Alicyclobacillus fastidiosus (Prokaryotes > Bacteria > Bacilli > Alicyclobacillus)
Genes are placed on KEGG's reference pathway by orthology. The organism may not use every step.

## Reaction sequence 1
1) Acetyl-[acyl-carrier protein] + Malonyl-[acyl-carrier protein] => Acetoacetyl-[acp]. Acetyl-[acyl-carrier protein] + Malonyl-[acyl-carrier protein] <=> Acetoacetyl-[acp] + CO2 + Acyl-carrier protein (R04355, EC 2.3.1.179). Catalysed by 3-oxoacyl-[acyl-carrier-protein] synthase II: NZD89_04875, fabF (NZD89_18815).
2) Acetoacetyl-[acp] => (3R)-3-Hydroxybutanoyl-[acyl-carrier protein]. (3R)-3-Hydroxybutanoyl-[acyl-carrier protein] + NADP+ <=> Acetoacetyl-[acp] + NADPH + H+ (R04533, EC 1.1.1.100). Catalysed by 3-oxoacyl-[acyl-carrier protein] reductase: NZD89_00345, NZD89_06790, NZD89_08520, NZD89_09700, NZD89_10030, NZD89_15140, fabG (NZD89_18825), fabG (NZD89_19220), NZD89_24005.
3) (3R)-3-Hydroxybutanoyl-[acyl-carrier protein] => But-2-enoyl-[acyl-carrier protein]. (3R)-3-Hydroxybutanoyl-[acyl-carrier protein] <=> But-2-enoyl-[acyl-carrier protein] + H2O (R04428, EC 4.2.1.59). Catalysed by 3-hydroxyacyl-[acyl-carrier-protein] dehydratase: fabZ (NZD89_27085).
4) But-2-enoyl-[acyl-carrier protein] => Butyryl-[acp]. Butyryl-[acp] + NAD+ <=> But-2-enoyl-[acyl-carrier protein] + NADH + H+ (R04429, EC 1.3.1.9). Catalysed by enoyl-[acyl-carrier protein] reductase I: fabI (NZD89_21535); enoyl-[acyl-carrier protein] reductase II: NZD89_07960. Alternatively: Butyryl-[acp] + NADP+ <=> But-2-enoyl-[acyl-carrier protein] + NADPH + H+ (R04430, EC 1.3.1.10, 1.3.1.104). Catalysed by enoyl-[acyl-carrier protein] reductase I: fabI; enoyl-[acyl-carrier protein] reductase III: fabL (NZD89_04880), NZD89_04935.
5) Butyryl-[acp] + Malonyl-[acyl-carrier protein] => 3-Oxohexanoyl-[acp]. Butyryl-[acp] + Malonyl-[acyl-carrier protein] <=> 3-Oxohexanoyl-[acp] + CO2 + Acyl-carrier protein (R04952, EC 2.3.1.179). Catalysed by 3-oxoacyl-[acyl-carrier-protein] synthase II: NZD89_04875, fabF.
6) 3-Oxohexanoyl-[acp] => (3R)-3-Hydroxyhexanoyl-[acyl-carrier protein]. (3R)-3-Hydroxyhexanoyl-[acyl-carrier protein] + NADP+ <=> 3-Oxohexanoyl-[acp] + NADPH + H+ (R04953, EC 1.1.1.100). Catalysed by 3-oxoacyl-[acyl-carrier protein] reductase: NZD89_00345, NZD89_06790, NZD89_08520, NZD89_09700, NZD89_10030, NZD89_15140, fabG, NZD89_24005.
7) (3R)-3-Hydroxyhexanoyl-[acyl-carrier protein] => trans-Hex-2-enoyl-[acp]. (3R)-3-Hydroxyhexanoyl-[acyl-carrier protein] <=> trans-Hex-2-enoyl-[acp] + H2O (R04954, EC 4.2.1.59). Catalysed by 3-hydroxyacyl-[acyl-carrier-protein] dehydratase: fabZ.
8) trans-Hex-2-enoyl-[acp] => Hexanoyl-[acp]. Hexanoyl-[acp] + NAD+ <=> trans-Hex-2-enoyl-[acp] + NADH + H+ (R04955, EC 1.3.1.9). Catalysed by enoyl-[acyl-carrier protein] reductase I: fabI; enoyl-[acyl-carrier protein] reductase II: NZD89_07960. Alternatively: Hexanoyl-[acp] + NADP+ <=> trans-Hex-2-enoyl-[acp] + NADPH + H+ (R04956, EC 1.3.1.10, 1.3.1.104). Catalysed by enoyl-[acyl-carrier protein] reductase I: fabI; enoyl-[acyl-carrier protein] reductase III: fabL, NZD89_04935.
9) Hexanoyl-[acp] + Malonyl-[acyl-carrier protein] => 3-Oxooctanoyl-[acp]. Hexanoyl-[acp] + Malonyl-[acyl-carrier protein] <=> 3-Oxooctanoyl-[acp] + CO2 + Acyl-carrier protein (R04957, EC 2.3.1.179). Catalysed by 3-oxoacyl-[acyl-carrier-protein] synthase II: NZD89_04875, fabF.
10) 3-Oxooctanoyl-[acp] => (3R)-3-Hydroxyoctanoyl-[acyl-carrier protein]. (3R)-3-Hydroxyoctanoyl-[acyl-carrier protein] + NADP+ <=> 3-Oxooctanoyl-[acp] + NADPH + H+ (R04536, EC 1.1.1.100). Catalysed by 3-oxoacyl-[acyl-carrier protein] reductase: NZD89_00345, NZD89_06790, NZD89_08520, NZD89_09700, NZD89_10030, NZD89_15140, fabG, NZD89_24005.
11) (3R)-3-Hydroxyoctanoyl-[acyl-carrier protein] => trans-Oct-2-enoyl-[acp]. (3R)-3-Hydroxyoctanoyl-[acyl-carrier protein] <=> trans-Oct-2-enoyl-[acp] + H2O (R04537, EC 4.2.1.59). Catalysed by 3-hydroxyacyl-[acyl-carrier-protein] dehydratase: fabZ.
12) trans-Oct-2-enoyl-[acp] => Octanoyl-[acp]. Octanoyl-[acp] + NAD+ <=> trans-Oct-2-enoyl-[acp] + NADH + H+ (R04958, EC 1.3.1.9). Catalysed by enoyl-[acyl-carrier protein] reductase I: fabI; enoyl-[acyl-carrier protein] reductase II: NZD89_07960. Alternatively: Octanoyl-[acp] + NADP+ <=> trans-Oct-2-enoyl-[acp] + NADPH + H+ (R04959, EC 1.3.1.10, 1.3.1.104). Catalysed by enoyl-[acyl-carrier protein] reductase I: fabI; enoyl-[acyl-carrier protein] reductase III: fabL, NZD89_04935.
13) Octanoyl-[acp] + Malonyl-[acyl-carrier protein] => 3-Oxodecanoyl-[acp]. Octanoyl-[acp] + Malonyl-[acyl-carrier protein] <=> 3-Oxodecanoyl-[acp] + CO2 + Acyl-carrier protein (R04960, EC 2.3.1.179). Catalysed by 3-oxoacyl-[acyl-carrier-protein] synthase II: NZD89_04875, fabF.
14) 3-Oxodecanoyl-[acp] => (3R)-3-Hydroxydecanoyl-[acyl-carrier protein]. (3R)-3-Hydroxydecanoyl-[acyl-carrier protein] + NADP+ <=> 3-Oxodecanoyl-[acp] + NADPH (R04534, EC 1.1.1.100). Catalysed by 3-oxoacyl-[acyl-carrier protein] reductase: NZD89_00345, NZD89_06790, NZD89_08520, NZD89_09700, NZD89_10030, NZD89_15140, fabG, NZD89_24005.
15) (3R)-3-Hydroxydecanoyl-[acyl-carrier protein] => trans-Dec-2-enoyl-[acp]. (3R)-3-Hydroxydecanoyl-[acyl-carrier protein] <=> trans-Dec-2-enoyl-[acp] + H2O (R04535, EC 4.2.1.59). Catalysed by 3-hydroxyacyl-[acyl-carrier-protein] dehydratase: fabZ.
16) trans-Dec-2-enoyl-[acp] => Decanoyl-[acp]. Decanoyl-[acp] + NAD+ <=> trans-Dec-2-enoyl-[acp] + NADH + H+ (R04961, EC 1.3.1.9). Catalysed by enoyl-[acyl-carrier protein] reductase I: fabI; enoyl-[acyl-carrier protein] reductase II: NZD89_07960. Alternatively: Decanoyl-[acp] + NADP+ <=> trans-Dec-2-enoyl-[acp] + NADPH + H+ (R04962, EC 1.3.1.10, 1.3.1.104). Catalysed by enoyl-[acyl-carrier protein] reductase I: fabI; enoyl-[acyl-carrier protein] reductase III: fabL, NZD89_04935.
17) Decanoyl-[acp] + Malonyl-[acyl-carrier protein] => 3-Oxododecanoyl-[acp]. Decanoyl-[acp] + Malonyl-[acyl-carrier protein] <=> 3-Oxododecanoyl-[acp] + CO2 + Acyl-carrier protein (R04963, EC 2.3.1.179). Catalysed by 3-oxoacyl-[acyl-carrier-protein] synthase II: NZD89_04875, fabF.
18) 3-Oxododecanoyl-[acp] => (3R)-3-Hydroxydodecanoyl-[acyl-carrier protein]. (3R)-3-Hydroxydodecanoyl-[acyl-carrier protein] + NADP+ <=> 3-Oxododecanoyl-[acp] + NADPH + H+ (R04964, EC 1.1.1.100). Catalysed by 3-oxoacyl-[acyl-carrier protein] reductase: NZD89_00345, NZD89_06790, NZD89_08520, NZD89_09700, NZD89_10030, NZD89_15140, fabG, NZD89_24005.
19) (3R)-3-Hydroxydodecanoyl-[acyl-carrier protein] => trans-Dodec-2-enoyl-[acp]. (3R)-3-Hydroxydodecanoyl-[acyl-carrier protein] <=> trans-Dodec-2-enoyl-[acp] + H2O (R04965, EC 4.2.1.59). Catalysed by 3-hydroxyacyl-[acyl-carrier-protein] dehydratase: fabZ.
20) trans-Dodec-2-enoyl-[acp] => Dodecanoyl-[acyl-carrier protein]. Dodecanoyl-[acyl-carrier protein] + NAD+ <=> trans-Dodec-2-enoyl-[acp] + NADH + H+ (R04724, EC 1.3.1.9). Catalysed by enoyl-[acyl-carrier protein] reductase I: fabI; enoyl-[acyl-carrier protein] reductase II: NZD89_07960. Alternatively: Dodecanoyl-[acyl-carrier protein] + NADP+ <=> trans-Dodec-2-enoyl-[acp] + NADPH + H+ (R04725, EC 1.3.1.10, 1.3.1.104). Catalysed by enoyl-[acyl-carrier protein] reductase I: fabI; enoyl-[acyl-carrier protein] reductase III: fabL, NZD89_04935.
21) Dodecanoyl-[acyl-carrier protein] + Malonyl-[acyl-carrier protein] => 3-Oxotetradecanoyl-[acp]. Dodecanoyl-[acyl-carrier protein] + Malonyl-[acyl-carrier protein] <=> 3-Oxotetradecanoyl-[acp] + CO2 + Acyl-carrier protein (R04726, EC 2.3.1.179). Catalysed by 3-oxoacyl-[acyl-carrier-protein] synthase II: NZD89_04875, fabF.
22) 3-Oxotetradecanoyl-[acp] => (3R)-3-Hydroxytetradecanoyl-[acyl-carrier protein]. (3R)-3-Hydroxytetradecanoyl-[acyl-carrier protein] + NADP+ <=> 3-Oxotetradecanoyl-[acp] + NADPH + H+ (R04566, EC 1.1.1.100). Catalysed by 3-oxoacyl-[acyl-carrier protein] reductase: NZD89_00345, NZD89_06790, NZD89_08520, NZD89_09700, NZD89_10030, NZD89_15140, fabG, NZD89_24005.
23) (3R)-3-Hydroxytetradecanoyl-[acyl-carrier protein] => trans-Tetradec-2-enoyl-[acp]. (3R)-3-Hydroxytetradecanoyl-[acyl-carrier protein] <=> trans-Tetradec-2-enoyl-[acp] + H2O (R04568, EC 4.2.1.59). Catalysed by 3-hydroxyacyl-[acyl-carrier-protein] dehydratase: fabZ.
24) trans-Tetradec-2-enoyl-[acp] => Tetradecanoyl-[acp]. Tetradecanoyl-[acp] + NAD+ <=> trans-Tetradec-2-enoyl-[acp] + NADH + H+ (R04966, EC 1.3.1.9). Catalysed by enoyl-[acyl-carrier protein] reductase I: fabI; enoyl-[acyl-carrier protein] reductase II: NZD89_07960. Alternatively: Tetradecanoyl-[acp] + NADP+ <=> trans-Tetradec-2-enoyl-[acp] + NADPH + H+ (R04967, EC 1.3.1.10, 1.3.1.104). Catalysed by enoyl-[acyl-carrier protein] reductase I: fabI; enoyl-[acyl-carrier protein] reductase III: fabL, NZD89_04935.
25) Tetradecanoyl-[acp] + Malonyl-[acyl-carrier protein] => 3-Oxohexadecanoyl-[acp]. Tetradecanoyl-[acp] + Malonyl-[acyl-carrier protein] <=> 3-Oxohexadecanoyl-[acp] + CO2 + Acyl-carrier protein (R04968, EC 2.3.1.179). Catalysed by 3-oxoacyl-[acyl-carrier-protein] synthase II: NZD89_04875, fabF.
26) 3-Oxohexadecanoyl-[acp] => (3R)-3-Hydroxypalmitoyl-[acyl-carrier protein]. (3R)-3-Hydroxypalmitoyl-[acyl-carrier protein] + NADP+ <=> 3-Oxohexadecanoyl-[acp] + NADPH + H+ (R04543, EC 1.1.1.100). Catalysed by 3-oxoacyl-[acyl-carrier protein] reductase: NZD89_00345, NZD89_06790, NZD89_08520, NZD89_09700, NZD89_10030, NZD89_15140, fabG, NZD89_24005.
27) (3R)-3-Hydroxypalmitoyl-[acyl-carrier protein] => trans-Hexadec-2-enoyl-[acp]. (3R)-3-Hydroxypalmitoyl-[acyl-carrier protein] <=> trans-Hexadec-2-enoyl-[acp] + H2O (R04544, EC 4.2.1.59). Catalysed by 3-hydroxyacyl-[acyl-carrier-protein] dehydratase: fabZ.
28) trans-Hexadec-2-enoyl-[acp] => Hexadecanoyl-[acp]. Hexadecanoyl-[acp] + NAD+ <=> trans-Hexadec-2-enoyl-[acp] + NADH + H+ (R04969, EC 1.3.1.9). Catalysed by enoyl-[acyl-carrier protein] reductase I: fabI; enoyl-[acyl-carrier protein] reductase II: NZD89_07960. Alternatively: Hexadecanoyl-[acp] + NADP+ <=> trans-Hexadec-2-enoyl-[acp] + NADPH + H+ (R04970, EC 1.3.1.10, 1.3.1.104). Catalysed by enoyl-[acyl-carrier protein] reductase I: fabI; enoyl-[acyl-carrier protein] reductase III: fabL, NZD89_04935.

## Reaction sequence 2 (genes listed for only part of it)
1) Acetyl-CoA => Malonyl-CoA. ATP + Acetyl-CoA + HCO3- <=> ADP + Orthophosphate + Malonyl-CoA (R00742, EC 6.4.1.2). Catalysed by acetyl-CoA carboxylase, biotin carboxylase subunit: NZD89_11230, accC (NZD89_13435); acetyl-CoA carboxylase carboxyl transferase subunit alpha: NZD89_05540; acetyl-CoA carboxylase carboxyl transferase subunit beta: accD (NZD89_05535); acetyl-CoA carboxylase biotin carboxyl carrier protein: NZD89_11235, accB (NZD89_13430).
2) Malonyl-CoA => Malonyl-[acyl-carrier protein]. Malonyl-CoA + Acyl-carrier protein <=> CoA + Malonyl-[acyl-carrier protein] (R01626, EC 2.3.1.39). Catalysed by [acyl-carrier-protein] S-malonyltransferase: fabD (NZD89_18830).
3) From the substrate of step 1: Acetyl-CoA => Acetyl-[acyl-carrier protein]. Reaction R01624. No gene is listed for this step.
4) Acetyl-[acyl-carrier protein] + Malonyl-[acyl-carrier protein] => Acetoacetyl-[acp]. Reaction R04355 (NZD89_04875, fabF), as in step 1 of reaction sequence 1.
  Alternative to steps 3-4: Acetyl-CoA + Malonyl-[acyl-carrier protein] => Acetoacetyl-[acp]. Acetyl-CoA + Malonyl-[acyl-carrier protein] <=> Acetoacetyl-[acp] + CoA + CO2 (R10707, EC 2.3.1.180). Catalysed by 3-oxoacyl-[acyl-carrier-protein] synthase III: NZD89_18835.

## Reaction sequence 3 (genes listed for only part of it)
1) Palmitoyl-CoA => trans-Hexadec-2-enoyl-CoA. Palmitoyl-CoA + FAD <=> trans-Hexadec-2-enoyl-CoA + FADH2 (R01279, EC 1.3.8.7). Catalysed by acyl-CoA dehydrogenase: NZD89_00350, NZD89_12220.
2) trans-Hexadec-2-enoyl-CoA <=> (S)-3-Hydroxyhexadecanoyl-CoA. Reaction R04738. No gene is listed for this step.
3) (S)-3-Hydroxyhexadecanoyl-CoA <=> 3-Oxopalmitoyl-CoA. (S)-3-Hydroxyhexadecanoyl-CoA + NAD+ <=> 3-Oxopalmitoyl-CoA + NADH + H+ (R04737, EC 1.1.1.35). Catalysed by 3-hydroxyacyl-CoA dehydrogenase: NZD89_21235.
4) 3-Oxopalmitoyl-CoA <=> Tetradecanoyl-CoA + Acetyl-CoA. Tetradecanoyl-CoA + Acetyl-CoA <=> CoA + 3-Oxopalmitoyl-CoA (R03991, EC 2.3.1.16). Catalysed by acetyl-CoA acyltransferase: NZD89_21230.
5) Tetradecanoyl-CoA => trans-Tetradec-2-enoyl-CoA. Tetradecanoyl-CoA + FAD <=> trans-Tetradec-2-enoyl-CoA + FADH2 (R03990, EC 1.3.8.7). Catalysed by acyl-CoA dehydrogenase: NZD89_00350, NZD89_12220.
6) trans-Tetradec-2-enoyl-CoA <=> (S)-3-Hydroxytetradecanoyl-CoA. Reaction R04740. No gene is listed for this step.
7) (S)-3-Hydroxytetradecanoyl-CoA <=> 3-Oxotetradecanoyl-CoA. (S)-3-Hydroxytetradecanoyl-CoA + NAD+ <=> 3-Oxotetradecanoyl-CoA + NADH (R04739, EC 1.1.1.35). Catalysed by 3-hydroxyacyl-CoA dehydrogenase: NZD89_21235.
8) 3-Oxotetradecanoyl-CoA <=> Lauroyl-CoA + Acetyl-CoA. Lauroyl-CoA + Acetyl-CoA <=> CoA + 3-Oxotetradecanoyl-CoA (R03858, EC 2.3.1.16). Catalysed by acetyl-CoA acyltransferase: NZD89_21230.
9) Lauroyl-CoA => 2-trans-Dodecenoyl-CoA. Lauroyl-CoA + FAD <=> 2-trans-Dodecenoyl-CoA + FADH2 (R03857, EC 1.3.8.7). Catalysed by acyl-CoA dehydrogenase: NZD89_00350, NZD89_12220.
10) 2-trans-Dodecenoyl-CoA <=> (S)-3-Hydroxydodecanoyl-CoA. Reaction R04170. No gene is listed for this step.
11) (S)-3-Hydroxydodecanoyl-CoA <=> 3-Oxododecanoyl-CoA. (S)-3-Hydroxydodecanoyl-CoA + NAD+ <=> 3-Oxododecanoyl-CoA + NADH + H+ (R04741, EC 1.1.1.35). Catalysed by 3-hydroxyacyl-CoA dehydrogenase: NZD89_21235.
12) 3-Oxododecanoyl-CoA <=> Decanoyl-CoA + Acetyl-CoA. Decanoyl-CoA + Acetyl-CoA <=> CoA + 3-Oxododecanoyl-CoA (R04742, EC 2.3.1.16). Catalysed by acetyl-CoA acyltransferase: NZD89_21230.
13) Decanoyl-CoA => trans-Dec-2-enoyl-CoA. Decanoyl-CoA + FAD <=> trans-Dec-2-enoyl-CoA + FADH2 (R04754, EC 1.3.8.7). Catalysed by acyl-CoA dehydrogenase: NZD89_00350, NZD89_12220.
14) trans-Dec-2-enoyl-CoA <=> (S)-Hydroxydecanoyl-CoA. Reaction R04744. No gene is listed for this step.
15) (S)-Hydroxydecanoyl-CoA <=> 3-Oxodecanoyl-CoA. (S)-Hydroxydecanoyl-CoA + NAD+ <=> 3-Oxodecanoyl-CoA + NADH + H+ (R04743, EC 1.1.1.35). Catalysed by 3-hydroxyacyl-CoA dehydrogenase: NZD89_21235.
16) 3-Oxodecanoyl-CoA <=> Octanoyl-CoA + Acetyl-CoA. Octanoyl-CoA + Acetyl-CoA <=> CoA + 3-Oxodecanoyl-CoA (R03778, EC 2.3.1.16). Catalysed by acetyl-CoA acyltransferase: NZD89_21230.
17) Octanoyl-CoA => trans-Oct-2-enoyl-CoA. Octanoyl-CoA + FAD <=> trans-Oct-2-enoyl-CoA + FADH2 (R03777, EC 1.3.8.7). Catalysed by acyl-CoA dehydrogenase: NZD89_00350, NZD89_12220.
18) trans-Oct-2-enoyl-CoA <=> (S)-3-Hydroxyoctanoyl-CoA. Reaction R04746. No gene is listed for this step.
19) (S)-3-Hydroxyoctanoyl-CoA <=> 3-Oxooctanoyl-CoA. (S)-3-Hydroxyoctanoyl-CoA + NAD+ <=> 3-Oxooctanoyl-CoA + NADH + H+ (R04745, EC 1.1.1.35). Catalysed by 3-hydroxyacyl-CoA dehydrogenase: NZD89_21235.
20) 3-Oxooctanoyl-CoA <=> Hexanoyl-CoA + Acetyl-CoA. Hexanoyl-CoA + Acetyl-CoA <=> CoA + 3-Oxooctanoyl-CoA (R04747, EC 2.3.1.16). Catalysed by acetyl-CoA acyltransferase: NZD89_21230.
21) Hexanoyl-CoA => trans-Hex-2-enoyl-CoA. Hexanoyl-CoA + FAD <=> trans-Hex-2-enoyl-CoA + FADH2 (R04751, EC 1.3.8.1, 1.3.8.7). Catalysed by butyryl-CoA dehydrogenase: NZD89_27330; acyl-CoA dehydrogenase: NZD89_00350, NZD89_12220.
22) trans-Hex-2-enoyl-CoA <=> (S)-Hydroxyhexanoyl-CoA. Reaction R04749. No gene is listed for this step.
23) (S)-Hydroxyhexanoyl-CoA <=> 3-Oxohexanoyl-CoA. (S)-Hydroxyhexanoyl-CoA + NAD+ <=> 3-Oxohexanoyl-CoA + NADH + H+ (R04748, EC 1.1.1.35). Catalysed by 3-hydroxyacyl-CoA dehydrogenase: NZD89_21235.
24) 3-Oxohexanoyl-CoA <=> Butanoyl-CoA + Acetyl-CoA. Acetyl-CoA + Butanoyl-CoA <=> CoA + 3-Oxohexanoyl-CoA (R01177, EC 2.3.1.16, 2.3.1.9). Catalysed by acetyl-CoA C-acetyltransferase: NZD89_19945, NZD89_27350; acetyl-CoA acyltransferase: NZD89_21230.
25) Butanoyl-CoA <=> Crotonoyl-CoA. Butanoyl-CoA + FAD <=> FADH2 + Crotonoyl-CoA (R01175, EC 1.3.8.1, 1.3.8.7). Catalysed by butyryl-CoA dehydrogenase: NZD89_27330; acyl-CoA dehydrogenase: NZD89_00350, NZD89_12220.
26) Crotonoyl-CoA <=> (S)-3-Hydroxybutanoyl-CoA. Reaction R03026. No gene is listed for this step.
27) (S)-3-Hydroxybutanoyl-CoA <=> Acetoacetyl-CoA. (S)-3-Hydroxybutanoyl-CoA + NAD+ <=> Acetoacetyl-CoA + NADH + H+ (R01975, EC 1.1.1.35). Catalysed by 3-hydroxyacyl-CoA dehydrogenase: NZD89_21235.
28) Acetoacetyl-CoA <=> Acetyl-CoA. 2 Acetyl-CoA <=> CoA + Acetoacetyl-CoA (R00238, EC 2.3.1.16, 2.3.1.9). Catalysed by acetyl-CoA C-acetyltransferase: NZD89_19945, NZD89_27350; acetyl-CoA acyltransferase: NZD89_21230.

## Further reactions
  Hexadecanoic acid => Palmitoyl-CoA. ATP + Hexadecanoic acid + CoA <=> AMP + Palmitoyl-CoA + Diphosphate (R01280, EC 6.2.1.3). Catalysed by long-chain-fatty-acid---CoA ligase: NZD89_22430.
  Hexadecanoyl-[acp] => 3-Oxostearoyl-[acp]. Hexadecanoyl-[acp] + Malonyl-[acyl-carrier protein] <=> 3-Oxostearoyl-[acp] + Acyl-carrier protein + CO2 (R07762, EC 2.3.1.179). Catalysed by 3-oxoacyl-[acyl-carrier-protein] synthase II: NZD89_04875, fabF.
  3-Oxostearoyl-[acp] => (3R)-3-Hydroxyoctadecanoyl-[acyl-carrier protein]. 3-Oxostearoyl-[acp] + NADPH + H+ <=> (3R)-3-Hydroxyoctadecanoyl-[acyl-carrier protein] + NADP+ (R07763, EC 1.1.1.100). Catalysed by 3-oxoacyl-[acyl-carrier protein] reductase: NZD89_00345, NZD89_06790, NZD89_08520, NZD89_09700, NZD89_10030, NZD89_15140, fabG, NZD89_24005.
  (3R)-3-Hydroxyoctadecanoyl-[acyl-carrier protein] => (2E)-Octadecenoyl-[acp]. (3R)-3-Hydroxyoctadecanoyl-[acyl-carrier protein] <=> (2E)-Octadecenoyl-[acp] + H2O (R07764, EC 2.3.1.-, 4.2.1.-). Catalysed by 3-hydroxyacyl-[acyl-carrier-protein] dehydratase: fabZ.
  (2E)-Octadecenoyl-[acp] => Octadecanoyl-[acyl-carrier protein]. (2E)-Octadecenoyl-[acp] + NADH + H+ <=> Octadecanoyl-[acyl-carrier protein] + NAD+ (R07765, EC 1.3.1.9). Catalysed by enoyl-[acyl-carrier protein] reductase I: fabI; enoyl-[acyl-carrier protein] reductase II: NZD89_07960.

Name of this pathway: Fatty acid metabolism - Alicyclobacillus fastidiosus
KEGG pathway afas01212
Class: Pathway map

## Modules complete in this genome
  beta-Oxidation, acyl-CoA synthesis (M00086)
  Fatty acid biosynthesis, initiation (M00082)
  Fatty acid biosynthesis, elongation (M00083)
